A KEGG organism pathway
Organism: Stenotrophomonas sp. 169 (Prokaryotes > Bacteria > other Gammaproteobacteria > Stenotrophomonas)
The steps and any description are KEGG's general ones. This genome's genes are matched to them by orthology.
Only part of this genome's gene assignments is listed here.

[Reaction sequence 1]
1) L-Aspartate => 4-Phospho-L-aspartate. ATP + L-Aspartate <=> ADP + 4-Phospho-L-aspartate (R00480, EC 2.7.2.4). Catalysed by bifunctional aspartokinase / homoserine dehydrogenase 1: thrA (ICJ04_10465); bifunctional diaminopimelate decarboxylase / aspartate kinase: ICJ04_04930.
2) 4-Phospho-L-aspartate => L-Aspartate 4-semialdehyde. L-Aspartate 4-semialdehyde + Orthophosphate + NADP+ <=> 4-Phospho-L-aspartate + NADPH + H+ (R02291, EC 1.2.1.11). Catalysed by aspartate-semialdehyde dehydrogenase: ICJ04_06635.
3) L-Aspartate 4-semialdehyde => (2S,4S)-4-Hydroxy-2,3,4,5-tetrahydrodipicolinate. L-Aspartate 4-semialdehyde + Pyruvate <=> (2S,4S)-4-Hydroxy-2,3,4,5-tetrahydrodipicolinate + H2O (R10147, EC 4.3.3.7). Catalysed by 4-hydroxy-tetrahydrodipicolinate synthase: ICJ04_11495.
4) (2S,4S)-4-Hydroxy-2,3,4,5-tetrahydrodipicolinate => 2,3,4,5-Tetrahydrodipicolinate. 2,3,4,5-Tetrahydrodipicolinate + NAD+ + H2O <=> (2S,4S)-4-Hydroxy-2,3,4,5-tetrahydrodipicolinate + NADH + H+ (R04198, EC 1.17.1.8). Catalysed by 4-hydroxy-tetrahydrodipicolinate reductase: ICJ04_10250. Alternatively: 2,3,4,5-Tetrahydrodipicolinate + NADP+ + H2O <=> (2S,4S)-4-Hydroxy-2,3,4,5-tetrahydrodipicolinate + NADPH + H+ (R04199, EC 1.17.1.8). Catalysed by 4-hydroxy-tetrahydrodipicolinate reductase: ICJ04_10250.
5) 2,3,4,5-Tetrahydrodipicolinate => N-Succinyl-2-L-amino-6-oxoheptanedioate. Succinyl-CoA + 2,3,4,5-Tetrahydrodipicolinate + H2O <=> CoA + N-Succinyl-2-L-amino-6-oxoheptanedioate (R04365, EC 2.3.1.117). Catalysed by 2,3,4,5-tetrahydropyridine-2,6-dicarboxylate N-succinyltransferase: dapD (ICJ04_12530).
6) N-Succinyl-2-L-amino-6-oxoheptanedioate <=> N-Succinyl-LL-2,6-diaminoheptanedioate. N-Succinyl-LL-2,6-diaminoheptanedioate + 2-Oxoglutarate <=> N-Succinyl-2-L-amino-6-oxoheptanedioate + L-Glutamate (R04475, EC 2.6.1.17). Catalysed by acetylornithine/N-succinyldiaminopimelate aminotransferase: ICJ04_04030.
7) N-Succinyl-LL-2,6-diaminoheptanedioate => LL-2,6-Diaminoheptanedioate. N-Succinyl-LL-2,6-diaminoheptanedioate + H2O <=> Succinate + LL-2,6-Diaminoheptanedioate (R02734, EC 3.5.1.18). Catalysed by succinyl-diaminopimelate desuccinylase: dapE (ICJ04_12520).
8) LL-2,6-Diaminoheptanedioate <=> meso-2,6-Diaminoheptanedioate (R02735, EC 5.1.1.7). Catalysed by diaminopimelate epimerase: ICJ04_03220.
9) meso-2,6-Diaminoheptanedioate => L-Lysine. meso-2,6-Diaminoheptanedioate <=> L-Lysine + CO2 (R00451, EC 4.1.1.20). Catalysed by bifunctional diaminopimelate decarboxylase / aspartate kinase: ICJ04_04930.

[Further reactions]
- meso-2,6-Diaminoheptanedioate => UDP-N-acetylmuramoyl-L-alanyl-gamma-D-glutamyl-meso-2,6-diaminopimelate. ATP + UDP-N-acetylmuramoyl-L-alanyl-D-glutamate + meso-2,6-Diaminoheptanedioate <=> ADP + Orthophosphate + UDP-N-acetylmuramoyl-L-alanyl-gamma-D-glutamyl-meso-2,6-diaminopimelate (R02788, EC 6.3.2.13). Catalysed by UDP-N-acetylmuramoyl-L-alanyl-D-glutamate--2,6-diaminopimelate ligase: ICJ04_02950.
- UDP-N-acetylmuramoyl-L-alanyl-gamma-D-glutamyl-meso-2,6-diaminopimelate => UDP-N-acetylmuramoyl-L-alanyl-D-glutamyl-6-carboxy-L-lysyl-D-alanyl-D-alanine. ATP + UDP-N-acetylmuramoyl-L-alanyl-gamma-D-glutamyl-meso-2,6-diaminopimelate + D-Alanyl-D-alanine <=> ADP + Orthophosphate + UDP-N-acetylmuramoyl-L-alanyl-D-glutamyl-6-carboxy-L-lysyl-D-alanyl-D-alanine (R04617, EC 6.3.2.10). Catalysed by UDP-N-acetylmuramoyl-tripeptide--D-alanyl-D-alanine ligase: murF (ICJ04_02955).
- L-Homoserine <=> L-Aspartate 4-semialdehyde. L-Homoserine + NAD+ <=> L-Aspartate 4-semialdehyde + NADH + H+ (R01773, EC 1.1.1.3). Catalysed by homoserine dehydrogenase: ICJ04_13120; bifunctional aspartokinase / homoserine dehydrogenase 1: thrA.
- L-Homoserine <=> L-Aspartate 4-semialdehyde. L-Homoserine + NADP+ <=> L-Aspartate 4-semialdehyde + NADPH + H+ (R01775, EC 1.1.1.3). Catalysed by homoserine dehydrogenase: ICJ04_13120; bifunctional aspartokinase / homoserine dehydrogenase 1: thrA.

The pathway described above: Lysine biosynthesis - Stenotrophomonas sp. 169
KEGG pathway steq00300
Class: Metabolism > Amino acid metabolism

[Modules complete in this genome]
- Lysine biosynthesis, succinyl-DAP pathway, aspartate => lysine (M00016)
